One subsystem of SRR9275558.asm1 (Gibbons-Lab/2021_microbiome_course_data), a genome-scale metabolic model of an organism or community that the file does not name: 13 reactions and 7 genes.
The model file names no subsystems; reactions are grouped by the subsystem or pathway that their identifiers have in BiGG, VMH, KEGG or MetaCyc, so a group may be only a fragment of its pathway.

- N-Acetyl-D-glucosamine + ATP => N-Acetyl-D-glucosamine 6-phosphate + ADP + H+ in the cytosol. N-acetylglucosamine kinase (EC 2.7.1.59), no gene assigned.
- D-Alanyl-D-alanine + H2O => 2 D-Alanine in the cytosol. D-alanine-D-alanine dipeptidase (EC 3.4.13.22), encoded by k141_47_61.
- L-alanine-L-glutamate + H2O => L-Alanine + L-Glutamate in the cytosol. L-alanyl-gamma-L-glutamate peptidase (EC 3.4.13.18), no gene assigned.
- H2O + Two disacharide linked murein units, tripeptide crosslinked tetrapeptide (A2pm->D-ala) (middle of chain) => Two linked disacharide tetrapeptide and tripeptide murein units (uncrosslinked, middle of chain) in the periplasm. Murein D,D-endopeptidase (murein3px4p) (periplasm), no gene assigned.
- Two linked disacharide tetrapeptide and tripeptide murein units (uncrosslinked, middle of chain) => N-Acetyl-D-glucosamine(anhydrous)N-Acetylmuramyl-tripeptide + N-Acetyl-D-glucosamine(anhydrous)N-Acetylmuramyl-tetrapeptide in the periplasm. Murein lytic transglycosylase (murein4p3p) (periplasm), no gene assigned.
- N-Acetyl-D-glucosamine(anhydrous)N-Acetylmuramyl-tripeptide + H2O => L-alanine-D-glutamate-meso-2,6-diaminoheptanedioate + N-Acetyl-D-glucosamine(anhydrous)N-Acetylmuramic acid in the periplasm. N-Acetyl-D-glucosamine(anhydrous)N-Acetylmuramyl-tripeptide amidase (periplasm), no gene assigned.
- L-alanine-D-glutamate-meso-2,6-diaminoheptanedioate [periplasm] + ATP [cytosol] + H2O [cytosol] => L-alanine-D-glutamate-meso-2,6-diaminoheptanedioate [cytosol] + ADP [cytosol] + H+ [cytosol] + Phosphate [cytosol]. Tripeptide (LalaDgluMdap) transport via ABC system (periplasm), encoded by k141_42_3 or (k141_39_82 and k141_42_3) or (k141_39_81 and k141_39_82 and k141_42_3) or (k141_39_82 and k141_42_3 and k141_5_29) or (k141_42_3 and k141_42_41 and k141_5_29).
- L-alanine-D-glutamate-meso-2,6-diaminoheptanedioate + ATP + UDP-N-acetylmuramate => ADP + H+ + Phosphate + UDP-N-acetylmuramoyl-L-alanyl-D-gamma-glutamyl-meso-2,6-diaminopimelate in the cytosol. UDP-N-acetylmuramate:L-alanyl-gamma-D-glutamyl-meso-diaminopimelate ligase, encoded by k141_4_35.
- N-Acetyl-D-glucosamine(anhydrous)N-Acetylmuramyl-tetrapeptide + H2O => L-alanine-D-glutamate-meso-2,6-diaminoheptanedioate-D-alanine + N-Acetyl-D-glucosamine(anhydrous)N-Acetylmuramic acid in the periplasm. N-Acetyl-D-glucosamine(anhydrous)N-Acetylmuramyl-tetrapeptide amidase (periplasm), no gene assigned.
- L-alanine-D-glutamate-meso-2,6-diaminoheptanedioate-D-alanine [periplasm] + ATP [cytosol] + H2O [cytosol] => L-alanine-D-glutamate-meso-2,6-diaminoheptanedioate-D-alanine [cytosol] + ADP [cytosol] + H+ [cytosol] + Phosphate [cytosol]. Tetrapeptide (LalaDgluMdapDala) transport via ABC system (periplasm), encoded by k141_42_3 or (k141_39_82 and k141_42_3) or (k141_39_81 and k141_39_82 and k141_42_3) or (k141_39_81 and k141_42_3 and k141_42_41).
- L-alanine-D-glutamate-meso-2,6-diaminoheptanedioate-D-alanine + ATP + UDP-N-acetylmuramate => ADP + H+ + Phosphate + UDP-N-acetylmuramoyl-L-alanyl-D-gamma-glutamyl-meso-2,6-diaminopimelate-D-alanine in the cytosol. UDP-N-acetylmuramate:L-alanyl-gamma-D-glutamyl-meso-diaminopimelate-D-alanine ligase, encoded by k141_4_35.
- H2O + UDP-N-acetylmuramoyl-L-alanyl-D-gamma-glutamyl-meso-2,6-diaminopimelate-D-alanine => D-Alanine + UDP-N-acetylmuramoyl-L-alanyl-D-gamma-glutamyl-meso-2,6-diaminopimelate in the cytosol. UDP-N-acetylmuramoyl-L-alanyl-D-gamma-glutamyl-meso-2,6-diaminopimelate-D-alanine L,D-carboxypeptidase, no gene assigned.
- H2O + Two disacharide linked murein units, pentapeptide corsslinked tripeptide (A2pm->A2pm) (middle of chain) => Two linked disacharide pentapeptide and tripeptide murein units (uncrosslinked, middle of chain) in the periplasm. Murein L,D-endopeptidase (murein5px3p) (periplasm), no gene assigned.

Genes: k141_42_3, k141_39_82, k141_39_81, k141_5_29, k141_42_41, k141_47_61, k141_4_35

Subsystem: Murein Recycling